One subsystem of Lactobacillus plantarum ZJ316 (Tjmoutinho/Lactobacillus), a genome-scale metabolic model of Lactiplantibacillus plantarum ZJ316: 14 reactions and 20 genes.
The model file names no subsystems; reactions are grouped by the subsystem or pathway that their identifiers have in BiGG, VMH, KEGG or MetaCyc, so a group may be only a fragment of its pathway.

- H2O + NADP + 4-Oxobutanoate -> NADPH + Succinate + 2 H+ in the cytosol. Succinate-semialdehyde:NADP+ oxidoreductase (EC 1.2.1.16, 1.2.1.79), encoded by 1284663_._3_._peg_._2913.
- H2O + N-Acetyl-L-aspartate <-> Acetate + L-Aspartate in the cytosol. N-Acetyl-L-aspartate amidohydrolase (EC 3.5.1.15), encoded by 1284663_._3_._peg_._2487.
- H2O + ATP + L-Aspartate + L-Glutamine -> PPi + AMP + L-Glutamate + 2 H+ + L-Asparagine in the cytosol. L-aspartate:L-glutamine amido-ligase (AMP-forming) (EC 6.3.5.4), encoded by 1284663_._3_._peg_._1020 or 1284663_._3_._peg_._2905.
- ATP + NH3 + L-Glutamate -> ADP + Phosphate + L-Glutamine + H+ in the cytosol. L-Glutamate:ammonia ligase (ADP-forming) (EC 6.3.1.2), encoded by 1284663_._3_._peg_._1555.
- H2O + NADP + L-Glutamate <-> NADPH + NH3 + 2-Oxoglutarate + H+ in the cytosol. L-Glutamate:NADP+ oxidoreductase (deaminating) (EC 1.4.1.3, 1.4.1.4), encoded by 1284663_._3_._peg_._1182.
- 2-Oxoglutarate + L-Aspartate <-> L-Glutamate + Oxaloacetate in the cytosol. L-Aspartate:2-oxoglutarate aminotransferase (EC 2.6.1.1), encoded by 1284663_._3_._peg_._1281 or 1284663_._3_._peg_._1433 or 1284663_._3_._peg_._1435 or 1284663_._3_._peg_._1706 or 1284663_._3_._peg_._2545 or 1284663_._3_._peg_._2546 or 1284663_._3_._peg_._906.
- L-Glutamate + H+ -> CO2 + GABA in the cytosol. L-glutamate 1-carboxy-lyase (4-aminobutanoate-forming) (EC 4.1.1.15), encoded by 1284663_._3_._peg_._57.
- H2O + L-Asparagine -> NH3 + L-Aspartate in the cytosol. L-Asparagine amidohydrolase (EC 3.5.1.1, 3.5.1.38), encoded by 1284663_._3_._peg_._2591.
- ATP + NH3 + L-Aspartate -> PPi + AMP + 2 H+ + L-Asparagine in the cytosol. L-Aspartate:ammonia ligase (AMP-forming) (EC 6.3.1.1, 6.3.5.4), encoded by 1284663_._3_._peg_._991.
- ATP + L-Aspartate + Citrulline <-> PPi + AMP + 2 H+ + L-Argininosuccinate in the cytosol. L-Citrulline:L-aspartate ligase (AMP-forming) (EC 6.3.4.5), encoded by 1284663_._3_._peg_._824.
- L-Argininosuccinate <-> L-Arginine + Fumarate in the cytosol. 2-(Nomega-L-arginino)succinate arginine-lyase (fumarate-forming) (EC 4.3.2.1), encoded by 1284663_._3_._peg_._825.
- L-Aspartate <-> NH3 + Fumarate in the cytosol. L-Aspartate ammonia-lyase (EC 3.5.1.38, 4.3.1.1), encoded by 1284663_._3_._peg_._2669.
- H2O + NAD + 4-Oxobutanoate -> NADH + Succinate + 2 H+ in the cytosol. Succinate-semialdehyde:NAD+ oxidoreductase (EC 1.2.1.16, 1.2.1.24), encoded by 1284663_._3_._peg_._2913.
- H2O + 2 ATP + CO2 + NH3 <-> 2 ADP + Phosphate + 3 H+ + Carbamoylphosphate in the cytosol. Carbon-dioxide:ammonia ligase (ADP-forming,carbamate-phosphorylating) (EC 6.3.4.16, 6.3.4.16-), encoded by 1284663_._3_._peg_._636.

Genes: 1284663_._3_._peg_._2913, 1284663_._3_._peg_._1020, 1284663_._3_._peg_._2905, 1284663_._3_._peg_._825, 1284663_._3_._peg_._2487, 1284663_._3_._peg_._991, 1284663_._3_._peg_._1555, 1284663_._3_._peg_._636, 1284663_._3_._peg_._1182, 1284663_._3_._peg_._1281, 1284663_._3_._peg_._1433, 1284663_._3_._peg_._1435, 1284663_._3_._peg_._1706, 1284663_._3_._peg_._2545, 1284663_._3_._peg_._2546, 1284663_._3_._peg_._906, 1284663_._3_._peg_._57, 1284663_._3_._peg_._824, 1284663_._3_._peg_._2591, 1284663_._3_._peg_._2669

Subsystem: Alanine, aspartate and glutamate metabolism